One subsystem of 1496.2549.PATRIC.KEGGprot.bhi (csbl/cdifficile_diet_interactions), a genome-scale metabolic model of an organism or community that the file does not name: 7 reactions and 4 genes.
The model file names no subsystems; reactions are grouped by the subsystem or pathway that their identifiers have in BiGG, VMH, KEGG or MetaCyc, so a group may be only a fragment of its pathway.
The model names genes by KEGG entries, such as marj:MARI_05380. These are probably homologs, not this organism's own genes.

1. Toluene,NADPH:oxogen oxidoreductase (2-hydroxylating), EC 1.14.13.7
   Toluol + NADPH + O2 + H+ => o-Cresol + H2O + NADP  (cytosol)
   Genes: marj:MARI_05380

2. o-Cresol,NADPH:oxogen oxidoreductase (2-hydroxylating), EC 1.14.13.7
   NADPH + O2 + H+ + o-Cresol => 3-Methylcatechol + H2O + NADP  (cytosol)
   Genes: marj:MARI_05380

3. 4-Methylmuconolactone lyase (decyclizing), EC 5.5.1.1, 5.5.1.7
   4-Methylmuconolactone => H+ + 3-Methyl-cis,cis-muconate  (cytosol)
   Genes: pdx:Psed_0821

4. muconate cycloisomerase, EC 5.5.1.1
   3-Methyl-cis,cis-muconate + H+ <=> 3-Methylmuconolactone  (cytosol)
   Genes: pdx:Psed_0821

5. Dienelactone Hydrolase, EC 3.1.1.45
   2-Chloro-5-methyl-cis-dienelactone + H2O <=> 2-Chloro-5-methylmaleylacetate + H+  (cytosol)
   Genes: mgy:MGMSRv2__3679 or pla:Plav_2252

6. Dienelactone Hydrolase, EC 3.1.1.45
   3-Chloro-2-methylmaleylacetate + H+ => 3-Chloro-2-methyldienelactone + H2O  (cytosol)
   Genes: mgy:MGMSRv2__3679 or pla:Plav_2252

7. 4-Hydroxybenzaldehyde:NADP+ oxidoreductase, EC 1.2.1.7
   H2O + NADP + p-Hydroxybenzaldehyde <=> NADPH + 2 H+ + 4-Hydroxybenzoate  (cytosol)

Genes: marj:MARI_05380, pdx:Psed_0821, mgy:MGMSRv2__3679, pla:Plav_2252

Subsystem: Toluene degradation